# Biosynthesis of amino acids - Bifidobacterium animalis subsp. lactis DSM 10140
KEGG pathway blt01230
Organism: Bifidobacterium animalis subsp. lactis DSM 10140 (Prokaryotes > Bacteria > Actinomycetota > Bifidobacterium)
Derived from the reference map by orthology, which does not show that the pathway is active here.
Class: Pathway map

This map presents a modular architecture of the biosynthesis pathways of twenty amino acids, which may be viewed as consisting of the core part and its extensions. The core part is the KEGG module for conversion of three-carbon compounds from glyceraldehyde-3P to pyruvate, together with the pathways around serine and glycine. This KEGG module is the most conserved one in the KEGG MODULE database and is found in almost all the completely sequenced genomes. The extensions are the pathways containing the reaction modules RM001, RM033, RM032, and RM002 for biosynthesis of branched-chain amino acids (left) and basic amino acids (bottom), and the pathways for biosynthesis of histidine and aromatic amino acids (top right). It is interesting to note that the so-called essential amino acids that cannot be synthesized in human and other organisms generally appear in these extensions. Furthermore, the bottom extension of basic amino acids appears to be most divergent containing multiple pathways for lysine biosynthesis and multiple gene sets for arginine biosynthesis.

[Valine/isoleucine biosynthesis, pyruvate => valine / 2-oxobutanoate => isoleucine (module M00019, complete in this genome)]
1) Pyruvate => (S)-2-Acetolactate. (S)-2-Acetolactate + CO2 <=> 2 Pyruvate (R00226, EC 2.2.1.6). Catalysed by acetolactate synthase I/II/III large subunit: Balat_0276; acetolactate synthase I/III small subunit: ilvH (Balat_0275).
2) (S)-2-Acetolactate <=> 3-Hydroxy-3-methyl-2-oxobutanoic acid (R05071, EC 1.1.1.86). Catalysed by ketol-acid reductoisomerase: Balat_0148.
3) 3-Hydroxy-3-methyl-2-oxobutanoic acid => (R)-2,3-Dihydroxy-3-methylbutanoate. (R)-2,3-Dihydroxy-3-methylbutanoate + NADP+ <=> 3-Hydroxy-3-methyl-2-oxobutanoic acid + NADPH + H+ (R04440, EC 1.1.1.86). Catalysed by ketol-acid reductoisomerase: Balat_0148.
- Alternative to steps 2-3: (S)-2-Acetolactate => (R)-2,3-Dihydroxy-3-methylbutanoate. (R)-2,3-Dihydroxy-3-methylbutanoate + NADP+ <=> (S)-2-Acetolactate + NADPH + H+ (R04439, EC 1.1.1.86). Catalysed by ketol-acid reductoisomerase: Balat_0148.
4) (R)-2,3-Dihydroxy-3-methylbutanoate => 3-Methyl-2-oxobutanoic acid. (R)-2,3-Dihydroxy-3-methylbutanoate <=> 3-Methyl-2-oxobutanoic acid + H2O (R04441, EC 4.2.1.9). Catalysed by dihydroxy-acid dehydratase: Balat_0629.
5) 3-Methyl-2-oxobutanoic acid <=> L-Valine. L-Valine + 2-Oxoglutarate <=> 3-Methyl-2-oxobutanoic acid + L-Glutamate (R01214, EC 2.6.1.42). Catalysed by branched-chain amino acid aminotransferase: Balat_0897.
6) New starting compound: 2-Oxobutanoate => (S)-2-Aceto-2-hydroxybutanoate. Pyruvate + 2-Oxobutanoate <=> (S)-2-Aceto-2-hydroxybutanoate + CO2 (R08648, EC 2.2.1.6). Catalysed by acetolactate synthase I/II/III large subunit: Balat_0276; acetolactate synthase I/III small subunit: ilvH.
7) (S)-2-Aceto-2-hydroxybutanoate <=> (R)-3-Hydroxy-3-methyl-2-oxopentanoate (R05069, EC 1.1.1.86). Catalysed by ketol-acid reductoisomerase: Balat_0148.
8) (R)-3-Hydroxy-3-methyl-2-oxopentanoate => (R)-2,3-Dihydroxy-3-methylpentanoate. (R)-2,3-Dihydroxy-3-methylpentanoate + NADP+ <=> (R)-3-Hydroxy-3-methyl-2-oxopentanoate + NADPH + H+ (R05068, EC 1.1.1.86). Catalysed by ketol-acid reductoisomerase: Balat_0148.
9) (R)-2,3-Dihydroxy-3-methylpentanoate => (S)-3-Methyl-2-oxopentanoic acid. (R)-2,3-Dihydroxy-3-methylpentanoate <=> (S)-3-Methyl-2-oxopentanoic acid + H2O (R05070, EC 4.2.1.9). Catalysed by dihydroxy-acid dehydratase: Balat_0629.
10) (S)-3-Methyl-2-oxopentanoic acid <=> L-Isoleucine. L-Isoleucine + 2-Oxoglutarate <=> (S)-3-Methyl-2-oxopentanoic acid + L-Glutamate (R02199, EC 2.6.1.42). Catalysed by branched-chain amino acid aminotransferase: Balat_0897.

[Lysine biosynthesis, succinyl-DAP pathway, aspartate => lysine (module M00016, complete in this genome)]
1) L-Aspartate => 4-Phospho-L-aspartate. ATP + L-Aspartate <=> ADP + 4-Phospho-L-aspartate (R00480, EC 2.7.2.4). Catalysed by aspartate kinase: Balat_0213.
2) 4-Phospho-L-aspartate => L-Aspartate 4-semialdehyde. L-Aspartate 4-semialdehyde + Orthophosphate + NADP+ <=> 4-Phospho-L-aspartate + NADPH + H+ (R02291, EC 1.2.1.11). Catalysed by aspartate-semialdehyde dehydrogenase: Balat_0215.
3) L-Aspartate 4-semialdehyde => (2S,4S)-4-Hydroxy-2,3,4,5-tetrahydrodipicolinate. L-Aspartate 4-semialdehyde + Pyruvate <=> (2S,4S)-4-Hydroxy-2,3,4,5-tetrahydrodipicolinate + H2O (R10147, EC 4.3.3.7). Catalysed by 4-hydroxy-tetrahydrodipicolinate synthase: Balat_1329.
4) (2S,4S)-4-Hydroxy-2,3,4,5-tetrahydrodipicolinate => 2,3,4,5-Tetrahydrodipicolinate. 2,3,4,5-Tetrahydrodipicolinate + NAD+ + H2O <=> (2S,4S)-4-Hydroxy-2,3,4,5-tetrahydrodipicolinate + NADH + H+ (R04198, EC 1.17.1.8). Catalysed by 4-hydroxy-tetrahydrodipicolinate reductase: Balat_1330. Alternatively: 2,3,4,5-Tetrahydrodipicolinate + NADP+ + H2O <=> (2S,4S)-4-Hydroxy-2,3,4,5-tetrahydrodipicolinate + NADPH + H+ (R04199, EC 1.17.1.8). Catalysed by 4-hydroxy-tetrahydrodipicolinate reductase: Balat_1330.
5) 2,3,4,5-Tetrahydrodipicolinate => N-Succinyl-2-L-amino-6-oxoheptanedioate. Succinyl-CoA + 2,3,4,5-Tetrahydrodipicolinate + H2O <=> CoA + N-Succinyl-2-L-amino-6-oxoheptanedioate (R04365, EC 2.3.1.117). Catalysed by 2,3,4,5-tetrahydropyridine-2,6-dicarboxylate N-succinyltransferase: Balat_0540.
6) N-Succinyl-2-L-amino-6-oxoheptanedioate => N-Succinyl-LL-2,6-diaminoheptanedioate. N-Succinyl-LL-2,6-diaminoheptanedioate + 2-Oxoglutarate <=> N-Succinyl-2-L-amino-6-oxoheptanedioate + L-Glutamate (R04475, EC 2.6.1.17). Catalysed by acetylornithine/N-succinyldiaminopimelate aminotransferase: Balat_0722.
7) N-Succinyl-LL-2,6-diaminoheptanedioate => LL-2,6-Diaminoheptanedioate. N-Succinyl-LL-2,6-diaminoheptanedioate + H2O <=> Succinate + LL-2,6-Diaminoheptanedioate (R02734, EC 3.5.1.18). Catalysed by succinyl-diaminopimelate desuccinylase: Balat_0300.
8) LL-2,6-Diaminoheptanedioate <=> meso-2,6-Diaminoheptanedioate (R02735, EC 5.1.1.7). Catalysed by diaminopimelate epimerase: Balat_1262.
9) meso-2,6-Diaminoheptanedioate => L-Lysine. meso-2,6-Diaminoheptanedioate <=> L-Lysine + CO2 (R00451, EC 4.1.1.20). Catalysed by diaminopimelate decarboxylase: Balat_1416.

[Methionine biosynthesis, aspartate => homoserine => methionine (module M00017, complete in this genome)]
1) L-Aspartate => 4-Phospho-L-aspartate. Reaction R00480 (Balat_0213), as in step 1 of module M00016.
2) 4-Phospho-L-aspartate => L-Aspartate 4-semialdehyde. Reaction R02291 (Balat_0215), as in step 2 of module M00016.
3) L-Aspartate 4-semialdehyde => L-Homoserine. L-Homoserine + NAD+ <=> L-Aspartate 4-semialdehyde + NADH + H+ (R01773, EC 1.1.1.3). Catalysed by homoserine dehydrogenase: Balat_1415. Alternatively: L-Homoserine + NADP+ <=> L-Aspartate 4-semialdehyde + NADPH + H+ (R01775, EC 1.1.1.3). Catalysed by homoserine dehydrogenase: Balat_1415.
4) L-Homoserine => O-Succinyl-L-homoserine. Succinyl-CoA + L-Homoserine <=> CoA + O-Succinyl-L-homoserine (R01777, EC 2.3.1.46). Catalysed by homoserine O-succinyltransferase/O-acetyltransferase: Balat_1436.
5) O-Succinyl-L-homoserine => L-Cystathionine. O-Succinyl-L-homoserine + L-Cysteine <=> L-Cystathionine + Succinate (R03260, EC 2.5.1.48). Catalysed by cystathionine gamma-synthase: Balat_0563.
6) From the product of step 3: L-Homoserine => O-Phospho-L-homoserine. ATP + L-Homoserine <=> ADP + O-Phospho-L-homoserine (R01771, EC 2.7.1.39). Catalysed by homoserine kinase: Balat_1414.
7) O-Phospho-L-homoserine => L-Cystathionine. Reaction R13363. No gene is listed for this step.
8) L-Cystathionine => L-Homocysteine. L-Cystathionine + H2O <=> L-Homocysteine + Ammonia + Pyruvate (R01286, EC 4.4.1.13). Catalysed by cysteine-S-conjugate beta-lyase: Balat_0433; cysteine-S-conjugate beta-lyase: Balat_0950, Balat_1073.
9) L-Homocysteine => L-Methionine. 5-Methyltetrahydropteroyltri-L-glutamate + L-Homocysteine <=> Tetrahydropteroyltri-L-glutamate + L-Methionine (R04405, EC 2.1.1.14). Catalysed by 5-methyltetrahydropteroyltriglutamate--homocysteine methyltransferase: Balat_0884.

[Glycolysis, core module involving three-carbon compounds (module M00002, complete in this genome)]
1) Glycerone phosphate <=> D-Glyceraldehyde 3-phosphate. D-Glyceraldehyde 3-phosphate <=> Glycerone phosphate (R01015, EC 5.3.1.1). Catalysed by triosephosphate isomerase (TIM): Balat_0850.
2) D-Glyceraldehyde 3-phosphate <=> 3-Phospho-D-glyceroyl phosphate. D-Glyceraldehyde 3-phosphate + Orthophosphate + NAD+ <=> 3-Phospho-D-glyceroyl phosphate + NADH + H+ (R01061, EC 1.2.1.12). Catalysed by glyceraldehyde 3-phosphate dehydrogenase (phosphorylating): Balat_1162.
3) 3-Phospho-D-glyceroyl phosphate <=> 3-Phospho-D-glycerate. ATP + 3-Phospho-D-glycerate <=> ADP + 3-Phospho-D-glyceroyl phosphate (R01512, EC 2.7.2.3). Catalysed by phosphoglycerate kinase: pgk (Balat_0851).
4) 3-Phospho-D-glycerate <=> 2-Phospho-D-glycerate. 2-Phospho-D-glycerate <=> 3-Phospho-D-glycerate (R01518, EC 5.4.2.11). Catalysed by 2,3-bisphosphoglycerate-dependent phosphoglycerate mutase: Balat_0446, Balat_0751.
5) 2-Phospho-D-glycerate <=> Phosphoenolpyruvate. 2-Phospho-D-glycerate <=> Phosphoenolpyruvate + H2O (R00658, EC 4.2.1.11). Catalysed by enolase 1/2/3: Balat_1017.
6) Phosphoenolpyruvate => Pyruvate. ATP + Pyruvate <=> ADP + Phosphoenolpyruvate (R00200, EC 2.7.1.40). Catalysed by pyruvate kinase: Balat_0984.

[Ornithine biosynthesis, glutamate => ornithine (module M00028, complete in this genome)]
1) L-Glutamate => N-Acetyl-L-glutamate. Acetyl-CoA + L-Glutamate <=> CoA + N-Acetyl-L-glutamate (R00259, EC 2.3.1.1). Catalysed by glutamate N-acetyltransferase / amino-acid N-acetyltransferase: argJ (Balat_0720); N-acetylglutamate synthase: Balat_0873.
2) N-Acetyl-L-glutamate => N-Acetyl-L-glutamate 5-phosphate. ATP + N-Acetyl-L-glutamate <=> ADP + N-Acetyl-L-glutamate 5-phosphate (R02649, EC 2.7.2.8). Catalysed by acetylglutamate kinase: Balat_0721.
3) N-Acetyl-L-glutamate 5-phosphate => N-Acetyl-L-glutamate 5-semialdehyde. N-Acetyl-L-glutamate 5-semialdehyde + Orthophosphate + NADP+ <=> N-Acetyl-L-glutamate 5-phosphate + NADPH + H+ (R03443, EC 1.2.1.38). Catalysed by N-acetyl-gamma-glutamyl-phosphate reductase: argC (Balat_0719).
4) N-Acetyl-L-glutamate 5-semialdehyde => N-Acetylornithine. N-Acetylornithine + 2-Oxoglutarate <=> N-Acetyl-L-glutamate 5-semialdehyde + L-Glutamate (R02283, EC 2.6.1.11). Catalysed by acetylornithine/N-succinyldiaminopimelate aminotransferase: Balat_0722.
5) N-Acetylornithine => L-Ornithine. N-Acetylornithine + L-Glutamate <=> L-Ornithine + N-Acetyl-L-glutamate (R02282, EC 2.3.1.35). Catalysed by glutamate N-acetyltransferase / amino-acid N-acetyltransferase: argJ.

[Pentose phosphate pathway, non-oxidative phase, fructose-6P => ribose-5P (module M00007, complete in this genome)]
1) D-Fructose 6-phosphate + D-Glyceraldehyde 3-phosphate <=> D-Erythrose 4-phosphate + D-Xylulose 5-phosphate (R01067, EC 2.2.1.1). Catalysed by transketolase: Balat_0842.
2) D-Erythrose 4-phosphate + D-Fructose 6-phosphate <=> Sedoheptulose 7-phosphate + D-Glyceraldehyde 3-phosphate. Sedoheptulose 7-phosphate + D-Glyceraldehyde 3-phosphate <=> D-Erythrose 4-phosphate + D-Fructose 6-phosphate (R08575, EC 2.2.1.2). Catalysed by transaldolase: Balat_0843.
3) Sedoheptulose 7-phosphate + D-Glyceraldehyde 3-phosphate <=> D-Ribose 5-phosphate + D-Xylulose 5-phosphate (R01641, EC 2.2.1.1). Catalysed by transketolase: Balat_0842.
4) D-Xylulose 5-phosphate <=> D-Ribulose 5-phosphate. D-Ribulose 5-phosphate <=> D-Xylulose 5-phosphate (R01529, EC 5.1.3.1). Catalysed by ribulose-phosphate 3-epimerase: Balat_0791.
5) D-Ribulose 5-phosphate <=> D-Ribose 5-phosphate. D-Ribose 5-phosphate <=> D-Ribulose 5-phosphate (R01056, EC 5.3.1.6). Catalysed by ribose 5-phosphate isomerase A: Balat_0420.

[Serine biosynthesis, glycerate-3P => serine (module M00020, complete in this genome)]
1) 3-Phospho-D-glycerate <=> 3-Phosphonooxypyruvate. 3-Phospho-D-glycerate + NAD+ <=> 3-Phosphonooxypyruvate + NADH + H+ (R01513, EC 1.1.1.95). Catalysed by D-3-phosphoglycerate dehydrogenase / 2-oxoglutarate reductase: Balat_1209.
2) 3-Phosphonooxypyruvate <=> O-Phospho-L-serine. O-Phospho-L-serine + 2-Oxoglutarate <=> 3-Phosphonooxypyruvate + L-Glutamate (R04173, EC 2.6.1.52). Catalysed by phosphoserine aminotransferase: Balat_0451.
3) O-Phospho-L-serine => L-Serine. O-Phospho-L-serine + H2O <=> L-Serine + Orthophosphate (R00582, EC 3.1.3.3). Catalysed by phosphoserine phosphatase: Balat_0635.

[Citrate cycle, first carbon oxidation, oxaloacetate => 2-oxoglutarate (module M00010, complete in this genome)]
1) Oxaloacetate + Acetyl-CoA => Citrate. Citrate + CoA <=> Acetyl-CoA + H2O + Oxaloacetate (R00351, EC 2.3.3.1). Catalysed by citrate synthase: Balat_0538.
2) Citrate => Isocitrate. Citrate <=> cis-Aconitate + H2O (R01325, EC 4.2.1.3). Catalysed by aconitate hydratase A / 2-methylisocitrate dehydratase: Balat_1134. Then: Isocitrate <=> cis-Aconitate + H2O (R01900, EC 4.2.1.3). Catalysed by aconitate hydratase A / 2-methylisocitrate dehydratase: Balat_1134. Alternatively: Citrate <=> Isocitrate (R01324, EC 4.2.1.3). Catalysed by aconitate hydratase A / 2-methylisocitrate dehydratase: Balat_1134.
3) Isocitrate => 2-Oxoglutarate. Isocitrate + NADP+ <=> Oxalosuccinate + NADPH + H+ (R01899, EC 1.1.1.42). Catalysed by isocitrate dehydrogenase: Balat_0768. Then: Oxalosuccinate <=> 2-Oxoglutarate + CO2 (R00268, EC 1.1.1.42). Catalysed by isocitrate dehydrogenase: Balat_0768. Alternatively: Isocitrate + NADP+ <=> 2-Oxoglutarate + CO2 + NADPH + H+ (R00267, EC 1.1.1.42). Catalysed by isocitrate dehydrogenase: Balat_0768.

[Proline biosynthesis, glutamate => proline (module M00015, complete in this genome)]
1) L-Glutamate => L-Glutamyl 5-phosphate. ATP + L-Glutamate <=> ADP + L-Glutamyl 5-phosphate (R00239, EC 2.7.2.11). Catalysed by glutamate 5-kinase: Balat_0305.
2) L-Glutamyl 5-phosphate => L-Glutamate 5-semialdehyde. L-Glutamate 5-semialdehyde + Orthophosphate + NADP+ <=> L-Glutamyl 5-phosphate + NADPH + H+ (R03313, EC 1.2.1.41). Catalysed by glutamate-5-semialdehyde dehydrogenase: Balat_0739.
3) L-Glutamate 5-semialdehyde => (S)-1-Pyrroline-5-carboxylate. L-Glutamate 5-semialdehyde <=> (S)-1-Pyrroline-5-carboxylate + H2O (R03314). Non-enzymatic.
4) (S)-1-Pyrroline-5-carboxylate => L-Proline. L-Proline + NADP+ <=> (S)-1-Pyrroline-5-carboxylate + NADPH + H+ (R01251, EC 1.5.1.2). Catalysed by pyrroline-5-carboxylate reductase: Balat_1054.

[Arginine biosynthesis, ornithine => arginine (module M00844, complete in this genome)]
1) Carbamoyl phosphate + L-Ornithine => L-Citrulline. Carbamoyl phosphate + L-Ornithine <=> Orthophosphate + L-Citrulline (R01398, EC 2.1.3.3). Catalysed by ornithine carbamoyltransferase: Balat_0723.
2) L-Citrulline + L-Aspartate => N-(L-Arginino)succinate. ATP + L-Citrulline + L-Aspartate <=> AMP + Diphosphate + N-(L-Arginino)succinate (R01954, EC 6.3.4.5). Catalysed by argininosuccinate synthase: Balat_0725.
3) N-(L-Arginino)succinate => L-Arginine + Fumarate. N-(L-Arginino)succinate <=> Fumarate + L-Arginine (R01086, EC 4.3.2.1). Catalysed by argininosuccinate lyase: Balat_0726.

[Histidine biosynthesis, PRPP => histidine (module M00026, partly present)]
1) 5-Phospho-alpha-D-ribose 1-diphosphate => 1-(5-Phospho-D-ribosyl)-ATP. 1-(5-Phospho-D-ribosyl)-ATP + Diphosphate <=> ATP + 5-Phospho-alpha-D-ribose 1-diphosphate (R01071, EC 2.4.2.17). Catalysed by ATP phosphoribosyltransferase: hisG (Balat_0793).
2) 1-(5-Phospho-D-ribosyl)-ATP => Phosphoribosyl-AMP. 1-(5-Phospho-D-ribosyl)-ATP + H2O <=> Phosphoribosyl-AMP + Diphosphate (R04035, EC 3.6.1.31). Catalysed by phosphoribosyl-ATP pyrophosphohydrolase: hisE (Balat_0792).
3) Phosphoribosyl-AMP => 5-(5-Phospho-D-ribosylaminoformimino)-1-(5-phosphoribosyl)-imidazole-4-carboxamide. Phosphoribosyl-AMP + H2O <=> 5-(5-Phospho-D-ribosylaminoformimino)-1-(5-phosphoribosyl)-imidazole-4-carboxamide (R04037, EC 3.5.4.19). Catalysed by phosphoribosyl-AMP cyclohydrolase: hisI (Balat_0783).
4) 5-(5-Phospho-D-ribosylaminoformimino)-1-(5-phosphoribosyl)-imidazole-4-carboxamide <=> N-(5'-Phospho-D-1'-ribulosylformimino)-5-amino-1-(5''-phospho-D-ribosyl)-4-imidazolecarboxamide (R04640, EC 5.3.1.16). Catalysed by phosphoribosyl isomerase A: Balat_1220.
5) N-(5'-Phospho-D-1'-ribulosylformimino)-5-amino-1-(5''-phospho-D-ribosyl)-4-imidazolecarboxamide => D-erythro-1-(Imidazol-4-yl)glycerol 3-phosphate. N-(5'-Phospho-D-1'-ribulosylformimino)-5-amino-1-(5''-phospho-D-ribosyl)-4-imidazolecarboxamide + L-Glutamine <=> D-erythro-1-(Imidazol-4-yl)glycerol 3-phosphate + 1-(5'-Phosphoribosyl)-5-amino-4-imidazolecarboxamide + L-Glutamate (R04558, EC 4.3.2.10). Catalysed by imidazole glycerol-phosphate synthase subunit HisF: Balat_0782; imidazole glycerol-phosphate synthase subunit HisH: hisH (Balat_1221).
6) D-erythro-1-(Imidazol-4-yl)glycerol 3-phosphate => 3-(Imidazol-4-yl)-2-oxopropyl phosphate. D-erythro-1-(Imidazol-4-yl)glycerol 3-phosphate <=> 3-(Imidazol-4-yl)-2-oxopropyl phosphate + H2O (R03457, EC 4.2.1.19). Catalysed by imidazoleglycerol-phosphate dehydratase: Balat_1223.
7) 3-(Imidazol-4-yl)-2-oxopropyl phosphate => L-Histidinol phosphate. L-Histidinol phosphate + 2-Oxoglutarate <=> 3-(Imidazol-4-yl)-2-oxopropyl phosphate + L-Glutamate (R03243, EC 2.6.1.9). Catalysed by histidinol-phosphate aminotransferase: Balat_1224.
8) L-Histidinol phosphate => L-Histidinol. Reaction R03013. No gene is listed for this step.
9) L-Histidinol => L-Histidinal. L-Histidinol + NAD+ <=> L-Histidinal + NADH + H+ (R03012, EC 1.1.1.23). Catalysed by histidinol dehydrogenase: hisD (Balat_1225).
10) L-Histidinal => L-Histidine. L-Histidinal + H2O + NAD+ <=> L-Histidine + NADH + H+ (R01163, EC 1.1.1.23). Catalysed by histidinol dehydrogenase: hisD.

[Shikimate pathway, phosphoenolpyruvate + erythrose-4P => chorismate (module M00022, partly present)]
1) Phosphoenolpyruvate + D-Erythrose 4-phosphate => 2-Dehydro-3-deoxy-D-arabino-heptonate 7-phosphate. Phosphoenolpyruvate + D-Erythrose 4-phosphate + H2O <=> 2-Dehydro-3-deoxy-D-arabino-heptonate 7-phosphate + Orthophosphate (R01826, EC 2.5.1.54). Catalysed by 3-deoxy-7-phosphoheptulonate synthase: Balat_0337, Balat_0339.
2) 2-Dehydro-3-deoxy-D-arabino-heptonate 7-phosphate => 3-Dehydroquinate. 2-Dehydro-3-deoxy-D-arabino-heptonate 7-phosphate <=> 3-Dehydroquinate + Orthophosphate (R03083, EC 4.2.3.4). Catalysed by shikimate kinase / 3-dehydroquinate synthase: aroB (Balat_0934).
3) 3-Dehydroquinate => 3-Dehydroshikimate. 3-Dehydroquinate <=> 3-Dehydroshikimate + H2O (R03084, EC 4.2.1.10). Catalysed by 3-dehydroquinate dehydratase II: Balat_0933.
4) 3-Dehydroshikimate => Shikimate. Reaction R02413. No gene is listed for this step.
5) Shikimate => Shikimate 3-phosphate. ATP + Shikimate <=> ADP + Shikimate 3-phosphate (R02412, EC 2.7.1.71). Catalysed by shikimate kinase / 3-dehydroquinate synthase: aroB.
6) Shikimate 3-phosphate => 5-O-(1-Carboxyvinyl)-3-phosphoshikimate. Phosphoenolpyruvate + Shikimate 3-phosphate <=> Orthophosphate + 5-O-(1-Carboxyvinyl)-3-phosphoshikimate (R03460, EC 2.5.1.19). Catalysed by 3-phosphoshikimate 1-carboxyvinyltransferase: Balat_0974.
7) 5-O-(1-Carboxyvinyl)-3-phosphoshikimate => Chorismate. 5-O-(1-Carboxyvinyl)-3-phosphoshikimate <=> Chorismate + Orthophosphate (R01714, EC 4.2.3.5). Catalysed by chorismate synthase: Balat_0935.

[Phenylalanine biosynthesis, chorismate => phenylpyruvate => phenylalanine (module M00024, partly present)]
1) Chorismate <=> Prephenate (R01715, EC 5.4.99.5). Catalysed by chorismate mutase: Balat_1467; chorismate mutase / prephenate dehydratase: Balat_1151.
2) Prephenate => Phenylpyruvate. Prephenate <=> Phenylpyruvate + H2O + CO2 (R01373, EC 4.2.1.51). Catalysed by chorismate mutase / prephenate dehydratase: Balat_1151.
3) Phenylpyruvate => L-Phenylalanine. L-Phenylalanine + 2-Oxoglutarate <=> Phenylpyruvate + L-Glutamate (R00694, EC 2.6.1.1, 2.6.1.9). Catalysed by aspartate aminotransferase: Balat_0306; histidinol-phosphate aminotransferase: Balat_1224; aspartate aminotransferase: Balat_0255.

[Tyrosine biosynthesis, chorismate => HPP => tyrosine (module M00025, partly present)]
1) Chorismate => Prephenate. Reaction R01715 (Balat_1467, Balat_1151), as in step 1 of module M00024.
2) Prephenate => 3-(4-Hydroxyphenyl)pyruvate. Prephenate + NAD+ <=> 3-(4-Hydroxyphenyl)pyruvate + CO2 + NADH + H+ (R01728, EC 1.3.1.12). Catalysed by prephenate dehydrogenase: Balat_1150.
3) 3-(4-Hydroxyphenyl)pyruvate => L-Tyrosine. L-Tyrosine + 2-Oxoglutarate <=> 3-(4-Hydroxyphenyl)pyruvate + L-Glutamate (R00734, EC 2.6.1.1, 2.6.1.9). Catalysed by aspartate aminotransferase: Balat_0306; histidinol-phosphate aminotransferase: Balat_1224; aspartate aminotransferase: Balat_0255.

[Isoleucine biosynthesis, pyruvate => 2-oxobutanoate (module M00535, partly present)]
1) Pyruvate => (R)-2-Methylmalate. Reaction R07399. No gene is listed for this step.
2) (R)-2-Methylmalate => 2-Methylmaleate. (R)-2-Methylmalate <=> 2-Methylmaleate + H2O (R03896, EC 4.2.1.35). Catalysed by 3-isopropylmalate/(R)-2-methylmalate dehydratase large subunit: Balat_0241; 3-isopropylmalate/(R)-2-methylmalate dehydratase small subunit: Balat_0242.
3) 2-Methylmaleate => D-erythro-3-Methylmalate. 2-Methylmaleate + H2O <=> D-erythro-3-Methylmalate (R03898, EC 4.2.1.35). Catalysed by 3-isopropylmalate/(R)-2-methylmalate dehydratase large subunit: Balat_0241; 3-isopropylmalate/(R)-2-methylmalate dehydratase small subunit: Balat_0242.
4) D-erythro-3-Methylmalate => 2-Oxobutanoate. 2-Oxobutanoate + CO2 + NADH + H+ <=> D-erythro-3-Methylmalate + NAD+ (R00994, EC 1.1.1.85). Catalysed by 3-isopropylmalate dehydrogenase: Balat_1362.

[Cysteine biosynthesis, methionine => cysteine (module M00609, partly present)]
1) L-Methionine => S-Adenosyl-L-methionine. Orthophosphate + Diphosphate + S-Adenosyl-L-methionine <=> ATP + L-Methionine + H2O (R00177, EC 2.5.1.6). Catalysed by S-adenosylmethionine synthetase: Balat_0631.
2) S-Adenosyl-L-methionine => S-Adenosyl-L-homocysteine. Reaction R10404. No gene is listed for this step.
3) S-Adenosyl-L-homocysteine => S-Ribosyl-L-homocysteine. S-Adenosyl-L-homocysteine + H2O <=> S-Ribosyl-L-homocysteine + Adenine (R00194, EC 3.2.2.9). Catalysed by adenosylhomocysteine nucleosidase: Balat_0340.
4) S-Ribosyl-L-homocysteine => L-Homocysteine. S-Ribosyl-L-homocysteine <=> (S)-4,5-Dihydroxypentane-2,3-dione + L-Homocysteine (R01291, EC 4.4.1.21). Catalysed by S-ribosylhomocysteine lyase: Balat_0582.
5) L-Homocysteine => L-Cystathionine. Reaction R10305. No gene is listed for this step.
6) L-Cystathionine => L-Cysteine. Reaction R01001. No gene is listed for this step.

[Further reactions]
- L-Threonine => 2-Oxobutanoate. L-Threonine <=> 2-Oxobutanoate + Ammonia (R00996, EC 4.3.1.19). Catalysed by threonine dehydratase: Balat_1592.
- Chorismate => Anthranilate. Chorismate + Ammonia <=> Anthranilate + Pyruvate + H2O (R00985, EC 4.1.3.27). Catalysed by anthranilate synthase component I: Balat_0784.
- Chorismate => Anthranilate. Chorismate + L-Glutamine <=> Anthranilate + Pyruvate + L-Glutamate (R00986, EC 4.1.3.27). Catalysed by anthranilate synthase component I: Balat_0784.
- Anthranilate => N-(5-Phospho-D-ribosyl)anthranilate. N-(5-Phospho-D-ribosyl)anthranilate + Diphosphate <=> Anthranilate + 5-Phospho-alpha-D-ribose 1-diphosphate (R01073, EC 2.4.2.18). Catalysed by anthranilate phosphoribosyltransferase: trpD (Balat_1109).
- N-(5-Phospho-D-ribosyl)anthranilate <=> 1-(2-Carboxyphenylamino)-1-deoxy-D-ribulose 5-phosphate (R03509, EC 5.3.1.24). Catalysed by phosphoribosyl isomerase A: Balat_1220.
- Indoleglycerol phosphate => L-Tryptophan. L-Serine + Indoleglycerol phosphate <=> L-Tryptophan + D-Glyceraldehyde 3-phosphate + H2O (R02722, EC 4.2.1.20). Catalysed by tryptophan synthase alpha chain: trpA (Balat_0789); tryptophan synthase beta chain: Balat_0788.
- O-Phospho-L-homoserine => L-Threonine. O-Phospho-L-homoserine + H2O <=> L-Threonine + Orthophosphate (R01466, EC 4.2.3.1). Catalysed by threonine synthase: Balat_0738.
- D-Fructose 1,6-bisphosphate <=> D-Glyceraldehyde 3-phosphate. D-Fructose 1,6-bisphosphate <=> Glycerone phosphate + D-Glyceraldehyde 3-phosphate (R01068, EC 4.1.2.13). Catalysed by fructose-bisphosphate aldolase, class II: Balat_0128.
- L-Arogenate => L-Phenylalanine. L-Arogenate <=> L-Phenylalanine + H2O + CO2 (R00691, EC 4.2.1.51). Catalysed by chorismate mutase / prephenate dehydratase: Balat_1151.
- L-Serine + L-Homocysteine => L-Cystathionine. L-Serine + L-Homocysteine <=> L-Cystathionine + H2O (R01290, EC 4.2.1.22). Catalysed by cystathionine beta-synthase: Balat_0564.
- D-Ribose 5-phosphate => 5-Phospho-alpha-D-ribose 1-diphosphate. ATP + D-Ribose 5-phosphate <=> AMP + 5-Phospho-alpha-D-ribose 1-diphosphate (R01049, EC 2.7.6.1). Catalysed by ribose-phosphate pyrophosphokinase: Balat_0742, Balat_1500.
- 3-Methyl-2-oxobutanoic acid => alpha-Isopropylmalate. alpha-Isopropylmalate + CoA <=> Acetyl-CoA + 3-Methyl-2-oxobutanoic acid + H2O (R01213, EC 2.3.3.13). Catalysed by 2-isopropylmalate synthase: Balat_0217.
- alpha-Isopropylmalate => (2R,3S)-3-Isopropylmalate. (2R,3S)-3-Isopropylmalate <=> alpha-Isopropylmalate (R10170, EC 4.2.1.33). Catalysed by 3-isopropylmalate/(R)-2-methylmalate dehydratase large subunit: Balat_0241; 3-isopropylmalate/(R)-2-methylmalate dehydratase small subunit: Balat_0242.
- (2R,3S)-3-Isopropylmalate => 4-Methyl-2-oxopentanoate. (2R,3S)-3-Isopropylmalate + NAD+ <=> 4-Methyl-2-oxopentanoate + CO2 + NADH + H+ (R10052, EC 1.1.1.85). Catalysed by 3-isopropylmalate dehydrogenase: Balat_1362.
- L-Aspartate <=> Oxaloacetate. L-Aspartate + 2-Oxoglutarate <=> Oxaloacetate + L-Glutamate (R00355, EC 2.6.1.1). Catalysed by aspartate aminotransferase: Balat_0306; aspartate aminotransferase: Balat_0255.
- L-Glutamate => L-Glutamine. ATP + L-Glutamate + Ammonia <=> ADP + Orthophosphate + L-Glutamine (R00253, EC 6.3.1.2). Catalysed by glutamine synthetase: Balat_0698, Balat_1218.
- L-Glutamine => L-Glutamate. 2 L-Glutamate + NADP+ <=> L-Glutamine + 2-Oxoglutarate + NADPH + H+ (R00114, EC 1.4.1.13). Catalysed by glutamate synthase (NADPH) large chain: Balat_0892; glutamate synthase (NADPH) small chain: gltD (Balat_0891).
- L-Threonine <=> Glycine. L-Threonine <=> Glycine + Acetaldehyde (R00751, EC 4.1.2.48). Catalysed by threonine aldolase: Balat_0614.
- L-Serine => Pyruvate. L-Serine <=> Pyruvate + Ammonia (R00220, EC 4.3.1.17, 4.3.1.19). Catalysed by L-serine dehydratase: Balat_1011; threonine dehydratase: Balat_1592.
- 2-Oxoglutarate <=> L-Glutamate. L-Alanine + 2-Oxoglutarate <=> Pyruvate + L-Glutamate (R00258, EC 2.6.1.2). Catalysed by alanine-synthesizing transaminase: Balat_0691, Balat_0847.
- (S)-1-Pyrroline-5-carboxylate => L-Proline. L-Proline + NAD+ <=> (S)-1-Pyrroline-5-carboxylate + NADH + H+ (R01248, EC 1.5.1.2). Catalysed by pyrroline-5-carboxylate reductase: Balat_1054.
- L-Histidinol => L-Histidine. L-Histidinol + 2 NAD+ + H2O <=> L-Histidine + 2 NADH + 2 H+ (R01158, EC 1.1.1.23). Catalysed by histidinol dehydrogenase: hisD.
- L-Leucine <=> 4-Methyl-2-oxopentanoate. L-Leucine + 2-Oxoglutarate <=> 4-Methyl-2-oxopentanoate + L-Glutamate (R01090, EC 2.6.1.42). Catalysed by branched-chain amino acid aminotransferase: Balat_0897.

[Modules complete in this genome]
- Valine/isoleucine biosynthesis, pyruvate => valine / 2-oxobutanoate => isoleucine (M00019)
- Serine biosynthesis, glycerate-3P => serine (M00020)
- Ornithine biosynthesis, glutamate => ornithine (M00028)
- Citrate cycle, first carbon oxidation, oxaloacetate => 2-oxoglutarate (M00010)
- Glycolysis, core module involving three-carbon compounds (M00002)
- PRPP biosynthesis, ribose-5P => PRPP (M00005)
- Pentose phosphate pathway, non-oxidative phase, fructose-6P => ribose-5P (M00007)
- Proline biosynthesis, glutamate => proline (M00015)
- Lysine biosynthesis, succinyl-DAP pathway, aspartate => lysine (M00016)
- Methionine biosynthesis, aspartate => homoserine => methionine (M00017)
- Threonine biosynthesis, aspartate => homoserine => threonine (M00018)
- Isoleucine biosynthesis, threonine => 2-oxobutanoate => isoleucine (M00570)
- Leucine biosynthesis, 2-oxoisovalerate => 2-oxoisocaproate (M00432)
- Arginine biosynthesis, ornithine => arginine (M00844)
